# Biosynthesis of secondary metabolites - Allobosea vestrisii (part 3 of 3)
KEGG pathway bves01110
Organism: Allobosea vestrisii (Prokaryotes > Bacteria > Alphaproteobacteria > Allobosea)
Projected from a reference pathway through KEGG orthologs, so not all of it need apply to this organism.

## Further reactions
L-Ornithine <=> Putrescine. L-Ornithine <=> Putrescine + CO2 (R00670, EC 4.1.1.17). Catalysed by ornithine decarboxylase: QO058_09120.
sn-Glycerol 3-phosphate <=> Glycerone phosphate. sn-Glycerol 3-phosphate + NAD+ <=> Glycerone phosphate + NADH + H+ (R00842, EC 1.1.1.94). Catalysed by glycerol-3-phosphate dehydrogenase (NAD(P)+): QO058_08595.
sn-Glycerol 3-phosphate <=> Glycerone phosphate. sn-Glycerol 3-phosphate + NADP+ <=> Glycerone phosphate + NADPH + H+ (R00844, EC 1.1.1.94). Catalysed by glycerol-3-phosphate dehydrogenase (NAD(P)+): QO058_08595.
sn-Glycerol 3-phosphate <=> Glycerone phosphate. sn-Glycerol 3-phosphate + FAD <=> Glycerone phosphate + FADH2 (R00848, EC 1.1.5.3). Catalysed by glycerol-3-phosphate dehydrogenase: QO058_12505, glpD (QO058_18190).
sn-Glycerol 3-phosphate <=> 1-Acyl-sn-glycerol 3-phosphate. Acyl phosphate + sn-Glycerol 3-phosphate <=> 1-Acyl-sn-glycerol 3-phosphate + Orthophosphate (R12241, EC 2.3.1.275). Catalysed by acyl phosphate:glycerol-3-phosphate acyltransferase: plsY (QO058_00690).
D-Ribulose 5-phosphate <=> D-Xylulose 5-phosphate (R01529, EC 5.1.3.1). Catalysed by ribulose-phosphate 3-epimerase: rpe (QO058_04300).
2-Polyprenyl-6-methoxyphenol <=> 2-Polyprenyl-6-methoxy-1,4-benzoquinone. 2-Polyprenyl-6-methoxyphenol + Oxygen <=> 2-Polyprenyl-6-methoxy-1,4-benzoquinone + H2O (R08773, EC 1.14.13.-). Catalysed by 2-octaprenyl-6-methoxyphenol hydroxylase: QO058_01090, QO058_15855.
2-Polyprenyl-6-methoxy-1,4-benzoquinone <=> 2-Polyprenyl-3-methyl-6-methoxy-1,4-benzoquinone. 2-Polyprenyl-6-methoxy-1,4-benzoquinone + S-Adenosyl-L-methionine <=> 2-Polyprenyl-3-methyl-6-methoxy-1,4-benzoquinone + S-Adenosyl-L-homocysteine (R08774). Catalysed by demethylmenaquinone methyltransferase / 2-methoxy-6-polyprenyl-1,4-benzoquinol methylase: ubiE.
D-Fructose 1,6-bisphosphate <=> Glycerone phosphate + D-Glyceraldehyde 3-phosphate (R01068, EC 4.1.2.13). Catalysed by fructose-bisphosphate aldolase, class II: fba (QO058_07365).
D-Glyceraldehyde 3-phosphate <=> Glycerone phosphate (R01015, EC 5.3.1.1). Catalysed by triosephosphate isomerase (TIM): tpiA (QO058_01770).
D-Glyceraldehyde 3-phosphate <=> 3-Phospho-D-glyceroyl phosphate. D-Glyceraldehyde 3-phosphate + Orthophosphate + NAD+ <=> 3-Phospho-D-glyceroyl phosphate + NADH + H+ (R01061, EC 1.2.1.12). Catalysed by glyceraldehyde 3-phosphate dehydrogenase (phosphorylating): gap (QO058_07390).
D-Glyceraldehyde 3-phosphate + D-Fructose 6-phosphate <=> D-Erythrose 4-phosphate + D-Xylulose 5-phosphate. D-Fructose 6-phosphate + D-Glyceraldehyde 3-phosphate <=> D-Erythrose 4-phosphate + D-Xylulose 5-phosphate (R01067, EC 2.2.1.1). Catalysed by transketolase: tkt (QO058_07395).
D-Glyceraldehyde 3-phosphate + Sedoheptulose 7-phosphate <=> D-Xylulose 5-phosphate + D-Ribose 5-phosphate. Sedoheptulose 7-phosphate + D-Glyceraldehyde 3-phosphate <=> D-Ribose 5-phosphate + D-Xylulose 5-phosphate (R01641, EC 2.2.1.1). Catalysed by transketolase: tkt.
D-Ribose 5-phosphate <=> 5-Phospho-alpha-D-ribose 1-diphosphate. ATP + D-Ribose 5-phosphate <=> AMP + 5-Phospho-alpha-D-ribose 1-diphosphate (R01049, EC 2.7.6.1). Catalysed by ribose-phosphate pyrophosphokinase: QO058_06810.
D-Ribose 5-phosphate <=> D-Ribulose 5-phosphate (R01056, EC 5.3.1.6). Catalysed by ribose 5-phosphate isomerase A: rpiA (QO058_26070).
D-Glyceraldehyde 3-phosphate + Sedoheptulose 7-phosphate <=> D-Erythrose 4-phosphate + D-Fructose 6-phosphate. Sedoheptulose 7-phosphate + D-Glyceraldehyde 3-phosphate <=> D-Erythrose 4-phosphate + D-Fructose 6-phosphate (R08575, EC 2.2.1.2). Catalysed by transaldolase: tal (QO058_21895).
D-Fructose 6-phosphate <=> D-Fructose 1,6-bisphosphate. D-Fructose 1,6-bisphosphate + H2O <=> D-Fructose 6-phosphate + Orthophosphate (R00762, EC 3.1.3.11). Catalysed by fructose-1,6-bisphosphatase II / sedoheptulose-1,7-bisphosphatase: glpX (QO058_27910).
L-2-Aminoadipate <=> 2-Oxoadipate. L-2-Aminoadipate + 2-Oxoglutarate <=> 2-Oxoadipate + L-Glutamate (R01939, EC 2.6.1.39). Catalysed by 2-aminoadipate transaminase: QO058_07990.
2-Oxoadipate <=> Glutaryl-CoA. 2-Oxoadipate + CoA + NAD+ <=> Glutaryl-CoA + CO2 + NADH + H+ (R01933, EC 1.2.1.-). Catalysed by dihydrolipoyl dehydrogenase: lpdA; 2-oxoglutarate dehydrogenase E2 component (dihydrolipoamide succinyltransferase): odhB.
Glutaryl-CoA <=> Crotonoyl-CoA. Glutaryl-CoA + Electron-transferring flavoprotein <=> Crotonoyl-CoA + Reduced electron-transferring flavoprotein + CO2 (R02488, EC 1.3.8.6). Catalysed by glutaryl-CoA dehydrogenase: QO058_21935.
Indole <=> L-Tryptophan. L-Serine + Indole <=> L-Tryptophan + H2O (R00674, EC 4.2.1.20). Catalysed by tryptophan synthase alpha chain: trpA; tryptophan synthase beta chain: trpB.
Agmatine <=> Putrescine. Agmatine + H2O <=> Putrescine + Urea (R01157, EC 3.5.3.11). Catalysed by agmatinase: QO058_02875, speB (QO058_27845).
Propanoyl-CoA <=> (S)-Methylmalonyl-CoA. ATP + Propanoyl-CoA + HCO3- <=> ADP + Orthophosphate + (S)-Methylmalonyl-CoA (R01859, EC 6.4.1.3). Catalysed by propionyl-CoA carboxylase alpha subunit: QO058_03420.
Prephenate <=> 3-(4-Hydroxyphenyl)pyruvate. Prephenate + NAD+ <=> 3-(4-Hydroxyphenyl)pyruvate + CO2 + NADH + H+ (R01728, EC 1.3.1.12). Catalysed by cyclohexadieny/prephenate dehydrogenase: QO058_22060.
Isocitrate <=> Oxalosuccinate. Isocitrate + NADP+ <=> Oxalosuccinate + NADPH + H+ (R01899, EC 1.1.1.42). Catalysed by isocitrate dehydrogenase: QO058_04905.
Oxalosuccinate <=> 2-Oxoglutarate. Oxalosuccinate <=> 2-Oxoglutarate + CO2 (R00268, EC 1.1.1.42). Catalysed by isocitrate dehydrogenase: QO058_04905.
(S)-Malate <=> Fumarate. (S)-Malate <=> Fumarate + H2O (R01082, EC 4.2.1.2). Catalysed by fumarate hydratase, class I: QO058_21485; fumarate hydratase subunit alpha: QO058_01305; fumarate hydratase subunit beta: QO058_01310; fumarate hydratase, class II: fumC (QO058_05605).
alpha-D-Glucose 6-phosphate <=> beta-D-Glucose 6-phosphate (R02739, EC 5.3.1.9). Catalysed by glucose-6-phosphate isomerase: pgi (QO058_12595).
beta-D-Glucose 6-phosphate <=> D-Glucono-1,5-lactone 6-phosphate. beta-D-Glucose 6-phosphate + NADP+ <=> D-Glucono-1,5-lactone 6-phosphate + NADPH + H+ (R02736, EC 1.1.1.363, 1.1.1.49). Catalysed by glucose-6-phosphate 1-dehydrogenase: zwf (QO058_22375).
D-Glucono-1,5-lactone 6-phosphate <=> 6-Phospho-D-gluconate. D-Glucono-1,5-lactone 6-phosphate + H2O <=> 6-Phospho-D-gluconate (R02035, EC 3.1.1.31). Catalysed by 6-phosphogluconolactonase: pgl (QO058_22380); 6-phosphogluconolactonase: QO058_04660.
6-Phospho-D-gluconate <=> D-Ribulose 5-phosphate. 6-Phospho-D-gluconate + NADP+ <=> D-Ribulose 5-phosphate + CO2 + NADPH + H+ (R01528, EC 1.1.1.44). Catalysed by 6-phosphogluconate dehydrogenase: gnd (QO058_02950).
6-Phospho-D-gluconate <=> D-Ribulose 5-phosphate. 6-Phospho-D-gluconate + NAD+ <=> D-Ribulose 5-phosphate + CO2 + NADH + H+ (R10221, EC 1.1.1.343). Catalysed by 6-phosphogluconate dehydrogenase: gnd.
beta-D-Glucose 6-phosphate <=> D-Glucono-1,5-lactone 6-phosphate. beta-D-Glucose 6-phosphate + NAD+ <=> D-Glucono-1,5-lactone 6-phosphate + NADH + H+ (R10907, EC 1.1.1.363). Catalysed by glucose-6-phosphate 1-dehydrogenase: zwf.
alpha-D-Glucose 6-phosphate <=> beta-D-Fructose 6-phosphate (R02740, EC 5.3.1.9). Catalysed by glucose-6-phosphate isomerase: pgi.
alpha-D-Glucose 6-phosphate <=> D-Fructose 6-phosphate (R13199, EC 5.3.1.9). Catalysed by glucose-6-phosphate isomerase: pgi.
D-Glucose 6-phosphate <=> D-Glucose. ATP + D-Glucose <=> ADP + D-Glucose 6-phosphate (R00299, EC 2.7.1.2). Catalysed by glucokinase: QO058_07020; glucokinase: QO058_09665.
D-Glucono-1,5-lactone <=> D-Gluconic acid. D-Glucono-1,5-lactone + H2O <=> D-Gluconic acid (R01519, EC 3.1.1.17). Catalysed by gluconolactonase: QO058_02340, QO058_11100, QO058_16470, QO058_24545.
D-Gluconic acid <=> 6-Phospho-D-gluconate. ATP + D-Gluconic acid <=> ADP + 6-Phospho-D-gluconate (R01737, EC 2.7.1.12). Catalysed by gluconokinase: QO058_02945.
D-Glucose 6-phosphate <=> D-Fructose 6-phosphate (R00771, EC 5.3.1.9). Catalysed by glucose-6-phosphate isomerase: pgi.
1D-myo-Inositol 3-phosphate <=> myo-Inositol. 1D-myo-Inositol 3-phosphate + H2O <=> myo-Inositol + Orthophosphate (R01187, EC 3.1.3.25). Catalysed by myo-inositol-1(or 4)-monophosphatase: QO058_07460, QO058_09495, QO058_22785.
myo-Inositol <=> 2,4,6/3,5-Pentahydroxycyclohexanone. myo-Inositol + NAD+ <=> 2,4,6/3,5-Pentahydroxycyclohexanone + NADH + H+ (R01183, EC 1.1.1.18). Catalysed by myo-inositol 2-dehydrogenase / D-chiro-inositol 1-dehydrogenase: iolG (QO058_09490), QO058_11815.
L-Homoserine <=> O-Succinyl-L-homoserine. Succinyl-CoA + L-Homoserine <=> CoA + O-Succinyl-L-homoserine (R01777, EC 2.3.1.46). Catalysed by homoserine O-acetyltransferase/O-succinyltransferase: QO058_02765, QO058_22045.
O-Succinyl-L-homoserine <=> Succinate + L-Cystathionine. O-Succinyl-L-homoserine + L-Cysteine <=> L-Cystathionine + Succinate (R03260, EC 2.5.1.48). Catalysed by cystathionine gamma-synthase: QO058_08685.
Succinate <=> Succinyl-CoA. ATP + Succinate + CoA <=> ADP + Orthophosphate + Succinyl-CoA (R00405, EC 6.2.1.5). Catalysed by succinyl-CoA synthetase alpha subunit: sucD (QO058_09065), sucD (QO058_10370), sucD (QO058_10410); succinyl-CoA synthetase beta subunit: sucC (QO058_09070), sucC (QO058_10365), sucC (QO058_10415).
Succinate <=> Fumarate. Quinone + Succinate <=> Hydroquinone + Fumarate (R02164, EC 1.3.5.1). Catalysed by succinate dehydrogenase flavoprotein subunit: sdhA (QO058_14875); succinate dehydrogenase iron-sulfur subunit: QO058_14870; succinate dehydrogenase cytochrome b subunit: sdhC (QO058_14885); succinate dehydrogenase membrane anchor subunit: sdhD (QO058_14880).
L-Threonine <=> Glycine. L-Threonine <=> Glycine + Acetaldehyde (R00751, EC 4.1.2.48). Catalysed by threonine aldolase: QO058_13130.
L-Threonine <=> 2-Oxobutanoate. L-Threonine <=> 2-Oxobutanoate + Ammonia (R00996, EC 4.3.1.19). Catalysed by threonine dehydratase: QO058_03200, eutB, QO058_12665, QO058_14910, QO058_22415, QO058_26995.
beta-Citronellol <=> (R)-(+)-Citronellal. beta-Citronellol + NAD+ <=> (R)-(+)-Citronellal + NADH + H+ (R10125, EC 1.1.1.-). Catalysed by citronellol/citronellal dehydrogenase: QO058_24360.
Penicillin <=> Penicilloic acid. Penicillin + H2O <=> Penicilloic acid (R06363, EC 3.5.2.6). Catalysed by beta-lactamase class A: bla (QO058_08130), bla (QO058_13080).
Fe-coproporphyrin III <=> Coproporphyrin III. Fe-coproporphyrin III + 2 H+ <=> Coproporphyrin III + Fe2+ (R11329, EC 4.99.1.9). Catalysed by protoporphyrin/coproporphyrin ferrochelatase: hemH.
Aminofructose 6-phosphate <=> Iminoerythrose 4-phosphate. Aminofructose 6-phosphate + D-Ribose 5-phosphate <=> Iminoerythrose 4-phosphate + Sedoheptulose 7-phosphate (R06590, EC 2.2.1.1). Catalysed by transketolase: tkt.
AMP <=> ADP. ATP + AMP <=> 2 ADP (R00127, EC 2.7.4.3). Catalysed by adenylate kinase: QO058_03535.
IMP <=> 1-(5'-Phosphoribosyl)-5-formamido-4-imidazolecarboxamide. IMP + H2O <=> 1-(5'-Phosphoribosyl)-5-formamido-4-imidazolecarboxamide (R01127, EC 3.5.4.10). Catalysed by phosphoribosylaminoimidazolecarboxamide formyltransferase / IMP cyclohydrolase: purH (QO058_15445).
IMP <=> Xanthosine 5'-phosphate. IMP + NAD+ + H2O <=> Xanthosine 5'-phosphate + NADH + H+ (R01130, EC 1.1.1.205). Catalysed by IMP dehydrogenase: guaB (QO058_01045).
Xanthosine 5'-phosphate <=> Xanthine. Xanthosine 5'-phosphate + Diphosphate <=> Xanthine + 5-Phospho-alpha-D-ribose 1-diphosphate (R02142, EC 2.4.2.22, 2.4.2.8). Catalysed by hypoxanthine phosphoribosyltransferase: hpt (QO058_08670); xanthine phosphoribosyltransferase: gpt (QO058_04070).
Xanthosine 5'-phosphate <=> Xanthosine. Xanthosine 5'-phosphate + H2O <=> Xanthosine + Orthophosphate (R02719, EC 3.1.3.5). Catalysed by 5'/3'-nucleotidase: QO058_19015, surE (QO058_27480); 5'-nucleotidase / UDP-sugar diphosphatase: QO058_15360.
Xanthosine <=> Xanthine. Xanthosine + Orthophosphate <=> Xanthine + alpha-D-Ribose 1-phosphate (R02297, EC 2.4.2.1). Catalysed by purine-nucleoside phosphorylase: QO058_16700.
L-Asparagine <=> L-Aspartate. L-Asparagine + H2O <=> L-Aspartate + Ammonia (R00485, EC 3.5.1.1). Catalysed by L-asparaginase / beta-aspartyl-peptidase: QO058_17740.
Sulfate <=> Adenylyl sulfate. ATP + Sulfate <=> Diphosphate + Adenylyl sulfate (R00529, EC 2.7.7.4). Catalysed by sulfate adenylyltransferase subunit 1: cysN (QO058_00590); sulfate adenylyltransferase subunit 2: cysD (QO058_00585).
L-Asparagine <=> L-Aspartate. ATP + L-Aspartate + L-Glutamine + H2O <=> AMP + Diphosphate + L-Asparagine + L-Glutamate (R00578, EC 6.3.5.4). Catalysed by asparagine synthase (glutamine-hydrolysing): asnB (QO058_11275).
N-Acetylornithine <=> L-Ornithine. N-Acetylornithine + H2O <=> Acetate + L-Ornithine (R00669, EC 3.5.1.16). Catalysed by acetylornithine deacetylase: argE (QO058_07575), argE (QO058_10585), argE (QO058_11685), argE (QO058_16885), QO058_19745, argE (QO058_22420).
Ethanol <=> Acetaldehyde. Ethanol + NAD+ <=> Acetaldehyde + NADH + H+ (R00754, EC 1.1.1.1). Catalysed by S-(hydroxymethyl)glutathione dehydrogenase / alcohol dehydrogenase: QO058_07225.
5-Phosphoribosylamine <=> 5-Phospho-alpha-D-ribose 1-diphosphate. 5-Phosphoribosylamine + Diphosphate + L-Glutamate <=> L-Glutamine + 5-Phospho-alpha-D-ribose 1-diphosphate + H2O (R01072, EC 2.4.2.14). Catalysed by amidophosphoribosyltransferase: purF (QO058_00345).
L-Leucine <=> 4-Methyl-2-oxopentanoate. L-Leucine + 2-Oxoglutarate <=> 4-Methyl-2-oxopentanoate + L-Glutamate (R01090, EC 2.6.1.42). Catalysed by branched-chain amino acid aminotransferase: QO058_06725, QO058_23450, QO058_27785.
Butanoyl-CoA <=> Crotonoyl-CoA. Butanoyl-CoA + FAD <=> FADH2 + Crotonoyl-CoA (R01175, EC 1.3.8.1, 1.3.8.7). Catalysed by butyryl-CoA dehydrogenase: QO058_23260; acyl-CoA dehydrogenase: QO058_00610, QO058_13595, QO058_20615, QO058_23755, QO058_24135, QO058_26665.
Phenyllactate <=> Phenylpyruvate. Phenyllactate + NAD+ <=> Phenylpyruvate + NADH + H+ (R01370, EC 1.1.1.237). Catalysed by hydroxycarboxylate dehydrogenase B: QO058_00810.
Phenyllactate <=> Phenylpyruvate. Phenyllactate + NADP+ <=> Phenylpyruvate + NADPH + H+ (R01371, EC 1.1.1.237). Catalysed by hydroxycarboxylate dehydrogenase B: QO058_00810.
alpha-D-Glucose <=> beta-D-Glucose (R01602, EC 5.1.3.3). Catalysed by aldose 1-epimerase: QO058_16580, QO058_25470.
beta-D-Glucose <=> beta-D-Glucose 6-phosphate. ATP + beta-D-Glucose <=> ADP + beta-D-Glucose 6-phosphate (R01600, EC 2.7.1.2). Catalysed by glucokinase: QO058_07020; glucokinase: QO058_09665.
Apo-[acyl-carrier protein] <=> Acyl-carrier protein. CoA + Apo-[acyl-carrier protein] <=> Adenosine 3',5'-bisphosphate + Acyl-carrier protein (R01625, EC 2.7.8.7). Catalysed by holo-[acyl-carrier protein] synthase: acpS (QO058_26895).
alpha-D-Glucose <=> alpha-D-Glucose 6-phosphate. ATP + alpha-D-Glucose <=> ADP + alpha-D-Glucose 6-phosphate (R01786, EC 2.7.1.2). Catalysed by glucokinase: QO058_07020; glucokinase: QO058_09665.
(S)-3-Hydroxybutanoyl-CoA <=> Acetoacetyl-CoA. (S)-3-Hydroxybutanoyl-CoA + NAD+ <=> Acetoacetyl-CoA + NADH + H+ (R01975, EC 1.1.1.35). Catalysed by 3-hydroxyacyl-CoA dehydrogenase / enoyl-CoA hydratase / 3-hydroxybutyryl-CoA epimerase: QO058_22610.
N-Acetylornithine <=> N-Acetyl-L-glutamate 5-semialdehyde. N-Acetylornithine + 2-Oxoglutarate <=> N-Acetyl-L-glutamate 5-semialdehyde + L-Glutamate (R02283, EC 2.6.1.11). Catalysed by acetylornithine/N-succinyldiaminopimelate aminotransferase: QO058_16870.
Prunasin <=> Mandelonitrile. Prunasin + H2O <=> Mandelonitrile + D-Glucose (R02558, EC 3.2.1.21). Catalysed by beta-glucosidase: QO058_06090.
Prunasin <=> Amygdalin. Prunasin + D-Glucose <=> Amygdalin + H2O (R02985, EC 3.2.1.21). Catalysed by beta-glucosidase: QO058_06090.
(S)-3-Hydroxybutanoyl-CoA <=> Crotonoyl-CoA. (S)-3-Hydroxybutanoyl-CoA <=> Crotonoyl-CoA + H2O (R03026, EC 4.2.1.17). Catalysed by enoyl-CoA hydratase: QO058_16545; 3-hydroxyacyl-CoA dehydrogenase / enoyl-CoA hydratase / 3-hydroxybutyryl-CoA epimerase: QO058_22610.
(S)-2-Methylbutanoyl-CoA <=> 2-Methylbut-2-enoyl-CoA. (S)-2-Methylbutanoyl-CoA + Acceptor <=> 2-Methylbut-2-enoyl-CoA + Reduced acceptor (R03172, EC 1.3.8.1, 1.3.8.7). Catalysed by butyryl-CoA dehydrogenase: QO058_23260; acyl-CoA dehydrogenase: QO058_00610, QO058_13595, QO058_20615, QO058_23755, QO058_24135, QO058_26665.
Links (S)-2-Methylbutanoyl-CoA and CoA. (S)-2-Methylbutanoyl-CoA + Enzyme N6-(dihydrolipoyl)lysine <=> CoA + [Dihydrolipoyllysine-residue (2-methylpropanoyl)transferase] S-(2-methylbutanoyl)dihydrolipoyllysine (R03174, EC 2.3.1.168). Catalysed by 2-oxoisovalerate dehydrogenase E2 component (dihydrolipoyl transacylase): QO058_13790.
(R)-3-(4-Hydroxyphenyl)lactate <=> 3-(4-Hydroxyphenyl)pyruvate. (R)-3-(4-Hydroxyphenyl)lactate + NAD+ <=> 3-(4-Hydroxyphenyl)pyruvate + NADH + H+ (R03337, EC 1.1.1.237). Catalysed by hydroxycarboxylate dehydrogenase B: QO058_00810.
(R)-3-(4-Hydroxyphenyl)lactate <=> 3-(4-Hydroxyphenyl)pyruvate. (R)-3-(4-Hydroxyphenyl)lactate + NADP+ <=> 3-(4-Hydroxyphenyl)pyruvate + NADPH + H+ (R03339, EC 1.1.1.237). Catalysed by hydroxycarboxylate dehydrogenase B: QO058_00810.
5-Phosphoribosylamine <=> 5'-Phosphoribosylglycinamide. ATP + 5-Phosphoribosylamine + Glycine <=> ADP + Orthophosphate + 5'-Phosphoribosylglycinamide (R04144, EC 6.3.4.13). Catalysed by phosphoribosylamine---glycine ligase: purD (QO058_22740).
5'-Phosphoribosylglycinamide <=> 5'-Phosphoribosyl-N-formylglycinamide. 10-Formyltetrahydrofolate + 5'-Phosphoribosylglycinamide <=> Tetrahydrofolate + 5'-Phosphoribosyl-N-formylglycinamide (R04325, EC 2.1.2.2). Catalysed by phosphoribosylglycinamide formyltransferase 1: purN (QO058_28415).
5'-Phosphoribosyl-N-formylglycinamide <=> 2-(Formamido)-N1-(5'-phosphoribosyl)acetamidine. ATP + 5'-Phosphoribosyl-N-formylglycinamide + L-Glutamine + H2O <=> ADP + Orthophosphate + 2-(Formamido)-N1-(5'-phosphoribosyl)acetamidine + L-Glutamate (R04463, EC 6.3.5.3). Catalysed by phosphoribosylformylglycinamidine synthase subunit PurS: purS (QO058_15620); phosphoribosylformylglycinamidine synthase subunit PurQ / glutaminase: purQ; phosphoribosylformylglycinamidine synthase subunit PurL: purL (QO058_08750).
2-(Formamido)-N1-(5'-phosphoribosyl)acetamidine <=> Aminoimidazole ribotide. ATP + 2-(Formamido)-N1-(5'-phosphoribosyl)acetamidine <=> ADP + Orthophosphate + Aminoimidazole ribotide (R04208, EC 6.3.3.1). Catalysed by phosphoribosylformylglycinamidine cyclo-ligase: purM (QO058_28420).
Aminoimidazole ribotide <=> 5-Carboxyamino-1-(5-phospho-D-ribosyl)imidazole. ATP + Aminoimidazole ribotide + HCO3- <=> ADP + Orthophosphate + 5-Carboxyamino-1-(5-phospho-D-ribosyl)imidazole (R07404, EC 6.3.4.18). Catalysed by 5-(carboxyamino)imidazole ribonucleotide synthase: QO058_07610.
5-Carboxyamino-1-(5-phospho-D-ribosyl)imidazole <=> 1-(5-Phospho-D-ribosyl)-5-amino-4-imidazolecarboxylate (R07405, EC 5.4.99.18). Catalysed by 5-(carboxyamino)imidazole ribonucleotide mutase: purE (QO058_07605).
1-(5-Phospho-D-ribosyl)-5-amino-4-imidazolecarboxylate <=> 1-(5'-Phosphoribosyl)-5-amino-4-(N-succinocarboxamide)-imidazole. ATP + 1-(5-Phospho-D-ribosyl)-5-amino-4-imidazolecarboxylate + L-Aspartate <=> ADP + Orthophosphate + 1-(5'-Phosphoribosyl)-5-amino-4-(N-succinocarboxamide)-imidazole (R04591, EC 6.3.2.6). Catalysed by phosphoribosylaminoimidazole-succinocarboxamide synthase: QO058_15610, QO058_22410.
1-(5'-Phosphoribosyl)-5-amino-4-(N-succinocarboxamide)-imidazole <=> 1-(5'-Phosphoribosyl)-5-amino-4-imidazolecarboxamide. 1-(5'-Phosphoribosyl)-5-amino-4-(N-succinocarboxamide)-imidazole <=> Fumarate + 1-(5'-Phosphoribosyl)-5-amino-4-imidazolecarboxamide (R04559, EC 4.3.2.2). Catalysed by adenylosuccinate lyase: purB (QO058_04310).
1-(5'-Phosphoribosyl)-5-amino-4-imidazolecarboxamide <=> 1-(5'-Phosphoribosyl)-5-formamido-4-imidazolecarboxamide. 10-Formyltetrahydrofolate + 1-(5'-Phosphoribosyl)-5-amino-4-imidazolecarboxamide <=> Tetrahydrofolate + 1-(5'-Phosphoribosyl)-5-formamido-4-imidazolecarboxamide (R04560, EC 2.1.2.3). Catalysed by phosphoribosylaminoimidazolecarboxamide formyltransferase / IMP cyclohydrolase: purH.
(2S,3S)-3-Hydroxy-2-methylbutanoyl-CoA <=> 2-Methylacetoacetyl-CoA. (2S,3S)-3-Hydroxy-2-methylbutanoyl-CoA + NAD+ <=> 2-Methylacetoacetyl-CoA + NADH + H+ (R04203, EC 1.1.1.35). Catalysed by 3-hydroxyacyl-CoA dehydrogenase / enoyl-CoA hydratase / 3-hydroxybutyryl-CoA epimerase: QO058_22610.
(2S,3S)-3-Hydroxy-2-methylbutanoyl-CoA <=> 2-Methylbut-2-enoyl-CoA. (2S,3S)-3-Hydroxy-2-methylbutanoyl-CoA <=> 2-Methylbut-2-enoyl-CoA + H2O (R04204, EC 4.2.1.17). Catalysed by enoyl-CoA hydratase: QO058_16545; 3-hydroxyacyl-CoA dehydrogenase / enoyl-CoA hydratase / 3-hydroxybutyryl-CoA epimerase: QO058_22610.
2-Octaprenyl-6-methoxy-1,4-benzoquinone <=> 2-Octaprenyl-3-methyl-6-methoxy-1,4-benzoquinone. 2-Octaprenyl-6-methoxy-1,4-benzoquinone + S-Adenosyl-L-methionine <=> 2-Octaprenyl-3-methyl-6-methoxy-1,4-benzoquinone + S-Adenosyl-L-homocysteine (R04990). Catalysed by demethylmenaquinone methyltransferase / 2-methoxy-6-polyprenyl-1,4-benzoquinol methylase: ubiE.
2-Octaprenyl-3-methyl-5-hydroxy-6-methoxy-1,4-benzoquinone <=> Ubiquinone-8. 2-Octaprenyl-3-methyl-5-hydroxy-6-methoxy-1,4-benzoquinone + S-Adenosyl-L-methionine <=> Ubiquinone-8 + S-Adenosyl-L-homocysteine (R05614, EC 2.1.1.64). Catalysed by 2-polyprenyl-6-hydroxyphenyl methylase / 3-demethylubiquinone-9 3-methyltransferase: QO058_04830, ubiG.
UDP-glucose <=> D-Glucose 1-phosphate. UTP + D-Glucose 1-phosphate <=> Diphosphate + UDP-glucose (R00289, EC 2.7.7.9). Catalysed by UTP--glucose-1-phosphate uridylyltransferase: QO058_15160.
D-Fructose <=> D-Fructose 6-phosphate. ATP + D-Fructose <=> ADP + D-Fructose 6-phosphate (R00760, EC 2.7.1.4). Catalysed by fructokinase: QO058_12600, QO058_17840, QO058_30805.
Sucrose <=> D-Fructose. Sucrose + H2O <=> D-Fructose + D-Glucose (R00801, EC 3.2.1.20). Catalysed by alpha-glucosidase: QO058_10085, QO058_12555.
UDP-glucose <=> alpha,alpha'-Trehalose 6-phosphate. UDP-glucose + alpha-D-Glucose 6-phosphate <=> UDP + alpha,alpha'-Trehalose 6-phosphate (R02737, EC 2.4.1.15). Catalysed by trehalose 6-phosphate synthase: QO058_22025.
(S)-3-Methyl-2-oxopentanoic acid + Enzyme N6-(lipoyl)lysine <=> [Dihydrolipoyllysine-residue (2-methylpropanoyl)transferase] S-(2-methylbutanoyl)dihydrolipoyllysine + CO2 (R04225, EC 1.2.4.4). Catalysed by 2-oxoisovalerate dehydrogenase E1 component subunit alpha: QO058_13780; 2-oxoisovalerate dehydrogenase E1 component subunit beta: QO058_13785.
Prephytoene diphosphate <=> all-trans-Phytoene + Diphosphate (R07270, EC 2.5.1.32). Catalysed by 15-cis-phytoene synthase: QO058_27520.
Enzyme N6-(dihydrolipoyl)lysine + NAD+ <=> Enzyme N6-(lipoyl)lysine + NADH + H+ (R07618, EC 1.8.1.4). Catalysed by dihydrolipoyl dehydrogenase: lpdA.

## Other genes on the map
plsX (QO058_27145): phosphate acyltransferase PlsX [K03621; EC 2.3.1.274]
QO058_13720: C45 family autoproteolytic acyltransferase/hydrolase [K19200]

## Modules complete in this genome
Valine/isoleucine biosynthesis, pyruvate => valine / 2-oxobutanoate => isoleucine (M00019)
Cysteine biosynthesis, serine => cysteine (M00021)
Histidine biosynthesis, PRPP => histidine (M00026)
Threonine biosynthesis, aspartate => homoserine => threonine (M00018)
Leucine biosynthesis, 2-oxoisovalerate => 2-oxoisocaproate (M00432)
dTDP-L-Rha biosynthesis, Glc-1P => dTDP-L-Rha (M00793)

## Related pathways
Glycolysis / Gluconeogenesis; Citrate cycle (TCA cycle); Pentose phosphate pathway; Ascorbate and aldarate metabolism; Mycolic acid biosynthesis; Ubiquinone and other terpenoid-quinone biosynthesis; Arginine biosynthesis; Purine metabolism; Alanine, aspartate and glutamate metabolism; Glycine, serine and threonine metabolism; Monobactam biosynthesis; Cysteine and methionine metabolism; Valine, leucine and isoleucine degradation; Valine, leucine and isoleucine biosynthesis; Lysine biosynthesis; Penicillin and cephalosporin biosynthesis; Carbapenem biosynthesis; Histidine metabolism; Tryptophan metabolism; Phenylalanine, tyrosine and tryptophan biosynthesis; Novobiocin biosynthesis; Phenazine biosynthesis; Phosphonate and phosphinate metabolism; Cyanoamino acid metabolism; Starch and sucrose metabolism; Streptomycin biosynthesis; Polyketide sugar unit biosynthesis; Acarbose and validamycin biosynthesis; Glycerophospholipid metabolism; Glyoxylate and dicarboxylate metabolism; Butanoate metabolism; Riboflavin metabolism; Pantothenate and CoA biosynthesis; Porphyrin metabolism; Terpenoid backbone biosynthesis; Carotenoid biosynthesis; Biosynthesis of various plant secondary metabolites; Biosynthesis of vancomycin group antibiotics
